Nicotinate and nicotinamide metabolism - Prochlorococcus marinus NATL1A
KEGG pathway pme00760
Organism: Prochlorococcus marinus NATL1A (Prokaryotes > Bacteria > Cyanobacteriota > Prochlorococcus)
Genes are placed on KEGG's reference pathway by orthology. The organism may not use every step.
Class: Metabolism > Metabolism of cofactors and vitamins

## NAD biosynthesis, aspartate => quinolinate => NAD (module M00115, complete in this genome)
Step 1: L-Aspartate => Iminoaspartate. L-Aspartate + Oxygen <=> Iminoaspartate + Hydrogen peroxide (R00481, EC 1.4.3.16). Catalysed by L-aspartate oxidase: nadB (NATL1_01711).
Step 2: Iminoaspartate => Quinolinate. Quinolinate + 2 H2O + Orthophosphate <=> Iminoaspartate + Glycerone phosphate (R04292, EC 2.5.1.72). Catalysed by quinolinate synthase: nadA (NATL1_07381).
Step 3: Quinolinate => Nicotinate D-ribonucleotide. Nicotinate D-ribonucleotide + Diphosphate + CO2 <=> Quinolinate + 5-Phospho-alpha-D-ribose 1-diphosphate (R03348, EC 2.4.2.19). Catalysed by nicotinate-nucleotide pyrophosphorylase (carboxylating): nadC (NATL1_02631).
Step 4: Nicotinate D-ribonucleotide <=> Deamino-NAD+. ATP + Nicotinate D-ribonucleotide <=> Diphosphate + Deamino-NAD+ (R03005, EC 2.7.7.18). Catalysed by nicotinate-nucleotide adenylyltransferase: nadD (NATL1_18441).
Step 5: Deamino-NAD+ => NAD+. ATP + Deamino-NAD+ + L-Glutamine + H2O <=> AMP + Diphosphate + NAD+ + L-Glutamate (R00257, EC 6.3.5.1). Catalysed by NAD+ synthase (glutamine-hydrolysing): nadE (NATL1_18451).

## Further reactions
* Nicotinate D-ribonucleotide => Nicotinate D-ribonucleoside. Nicotinate D-ribonucleotide + H2O <=> Nicotinate D-ribonucleoside + Orthophosphate (R03346, EC 3.1.3.5). Catalysed by 5'/3'-nucleotidase: surE (NATL1_16901).
* Nicotinamide D-ribonucleotide <=> NAD+. ATP + Nicotinamide D-ribonucleotide <=> Diphosphate + NAD+ (R00137, EC 2.7.7.18). Catalysed by nicotinate-nucleotide adenylyltransferase: nadD.
* NAD+ => NADP+. ATP + NAD+ <=> ADP + NADP+ (R00104, EC 2.7.1.23). Catalysed by NAD+ kinase: NATL1_02291, NATL1_16881.
* NAD+ <=> NADP+. NADPH + NAD+ + H+ <=> NADP+ + NADH + H+ (R13176, EC 7.1.1.1). Catalysed by proton-translocating NAD(P)+ transhydrogenase subunit alpha: pntA-2 (NATL1_15941), pntA (NATL1_15951); proton-translocating NAD(P)+ transhydrogenase subunit beta: pntB (NATL1_15931).
* Nicotinamide D-ribonucleotide => Nicotinamide-beta-riboside. Nicotinamide D-ribonucleotide + H2O <=> Nicotinamide-beta-riboside + Orthophosphate (R02323, EC 3.1.3.5). Catalysed by 5'/3'-nucleotidase: surE.

## Modules complete in this genome
* NAD biosynthesis, aspartate => quinolinate => NAD (M00115)
